One subsystem of AGORA2 Enterococcus faecium DO, a genome-scale metabolic model of Enterococcus faecium DO, version 2.01: 5 reactions and 5 genes.

- D-Glutamate ⇌ L-glutamate in the cytosol. glutamate racemase (EC 5.1.1.3), encoded by EFAEDRAFT_RS07365.
- ATP + L-glutamate + Ammonium → ADP + L-glutamine + proton + hydrogenphosphate in the cytosol. Glutamine Synthetase (EC 6.3.1.2), encoded by EFAEDRAFT_RS03540.
- L-glutamine + Water → L-glutamate + Ammonium in the cytosol. glutaminase (EC 1.4.1.13, 1.4.7.1, 3.5.1.2, 3.5.1.38, 4.3.3.6, 6.3.4.2, 6.3.5.2, 6.3.5.4, 6.3.5.5), encoded by EFAEDRAFT_RS01605.
- L-glutamate + proton → 4-Aminobutanoate + Carbon dioxide in the cytosol. Glutamate Decarboxylase (EC 4.1.1.15), encoded by EFAEDRAFT_RS06765.
- L-glutamate + Water + Nicotinamide adenine dinucleotide phosphate ⇌ 2-Oxoglutarate + proton + Nicotinamide adenine dinucleotide phosphate - reduced + Ammonium in the cytosol. glutamate dehydrogenase (NADP) (EC 1.4.1.4), encoded by EFAEDRAFT_RS08840.

Genes: EFAEDRAFT_RS03540, EFAEDRAFT_RS06765, EFAEDRAFT_RS08840, EFAEDRAFT_RS01605, EFAEDRAFT_RS07365

Subsystem: Glutamate metabolism